Galactose metabolism in Brucella melitensis NI
Subsystem of Path2Models BMID000000142593, a genome-scale metabolic model of Brucella melitensis NI. It holds 9 reactions and 9 genes.
The model assigns no subsystems; reactions are grouped by the KEGG pathway of their KEGG reaction, so a group may be only a fragment of its pathway. Arrows are two-way because the pipeline did not curate directions.

reaction | equation | compartment | EC | gene rule | PMID
alpha-D-Glucose 1-phosphate 1,6-phosphomutase | alpha-D-glucose 6-phosphate(2-) <-> alpha-D-glucose 1-phosphate(2-) | intracellular | 5.4.2.10, 5.4.2.2, 5.4.2.5, 5.4.2.6, 5.4.2.8 | BMNI_I0056 | -
UTP:alpha-D-glucose-1-phosphate uridylyltransferase | H(+) + diphosphate(3-) + UDP-D-glucose(2-) <-> H(+) + UTP (3-) + alpha-D-glucose 1-phosphate(2-) | intracellular | 2.7.7.9 | BMNI_II0069 | -
ATP:alpha-D-glucose 6-phosphotransferase | H(+) + alpha-D-glucose 6-phosphate(2-) + ADP <-> ATP + alpha-D-glucose | intracellular | 2.7.1.1, 2.7.1.2 | BMNI_II0990 | -
alpha-D-Glucose 6-phosphate phosphohydrolase | H2O + alpha-D-glucose 6-phosphate(2-) <-> phosphate + alpha-D-glucose | intracellular | 3.1.3.9 | BMNI_II0990 | -
2-dehydro-3-deoxy-D-galactonate-6-phosphate D-glyceraldehyde-3-phosphate-lyase (pyruvate-forming) | pyruvate + D-glyceraldehyde 3-phosphate <-> 6-phosphonato-2-dehydro-3-deoxy-D-galactate(3-) | intracellular | 4.1.2.21 | BMNI_II0879 | -
ATP:2-dehydro-3-deoxy-galactonokinase | H(+) + ADP + 6-phosphonato-2-dehydro-3-deoxy-D-galactate(3-) <-> 2-dehydro-3-deoxy-D-galactonate + ATP | intracellular | 2.7.1.58 | BMNI_II0880 | -
UDP-glucose 4-epimerase | UDP-D-glucose(2-) <-> UDP-alpha-D-galactose | intracellular | 5.1.3.2 | BMNI_I0710 or BMNI_I1038 or BMNI_II0505 | -
D-Galactose:NAD+ 1-oxidoreductase | H(+) + NADH(2-) + D-galactono-1,4-lactone <-> NAD(+) + D-galactopyranose | intracellular | 1.1.1.48 | BMNI_II0882 | -
D-Galactose:NADP+ 1-oxidoreductase | H(+) + D-galactono-1,4-lactone + NADPH <-> NADP(+) + D-galactopyranose | intracellular | 1.1.1.120, 1.1.1.48 | BMNI_II0882 | -

Genes: BMNI_I0056, BMNI_II0990, BMNI_II0069, BMNI_II0879, BMNI_I0710, BMNI_I1038, BMNI_II0505, BMNI_II0880, BMNI_II0882